Pathway: Phosphonate and phosphinate metabolism - Pandoraea pnomenusa DSM 16536
KEGG pathway ppnm00440
Organism: Pandoraea pnomenusa DSM 16536 (Prokaryotes > Bacteria > Betaproteobacteria > Pandoraea)
The steps and any description are KEGG's general ones. This genome's genes are matched to them by orthology.
Class: Metabolism > Metabolism of other amino acids

## Reactions
Phosphoenolpyruvate <=> 3-Phosphonopyruvate (R00661, EC 5.4.2.9). Catalysed by phosphoenolpyruvate phosphomutase: LV28_21770.
3-Phosphonopyruvate => Phosphonoacetaldehyde. 3-Phosphonopyruvate <=> Phosphonoacetaldehyde + CO2 (R04053, EC 4.1.1.82). Catalysed by phosphonopyruvate decarboxylase: LV28_21765.
Phosphonoacetaldehyde => Phosphonoacetate. Phosphonoacetaldehyde + NAD+ + H2O <=> Phosphonoacetate + NADH + H+ (R04251, EC 1.2.1.-). Catalysed by phosphonoacetaldehyde dehydrogenase: LV28_17290.
Phosphonoacetate => Acetate. Phosphonoacetate + H2O <=> Acetate + Orthophosphate (R00318, EC 3.11.1.2). Catalysed by phosphonoacetate hydrolase: LV28_17285.
Methylphosphonate => alpha-D-Ribose 1-methylphosphonate 5-triphosphate. ATP + Methylphosphonate <=> alpha-D-Ribose 1-methylphosphonate 5-triphosphate + Adenine (R10185, EC 2.7.8.37). Catalysed by alpha-D-ribose 1-methylphosphonate 5-triphosphate synthase subunit PhnL: LV28_17190; alpha-D-ribose 1-methylphosphonate 5-triphosphate synthase subunit PhnI: LV28_17205; alpha-D-ribose 1-methylphosphonate 5-triphosphate synthase subunit PhnH: LV28_17210; alpha-D-ribose 1-methylphosphonate 5-triphosphate synthase subunit PhnG: LV28_17215.
alpha-D-Ribose 1-methylphosphonate 5-triphosphate => alpha-D-Ribose 1-methylphosphonate 5-phosphate. alpha-D-Ribose 1-methylphosphonate 5-triphosphate + H2O <=> alpha-D-Ribose 1-methylphosphonate 5-phosphate + Diphosphate (R10186, EC 3.6.1.63). Catalysed by alpha-D-ribose 1-methylphosphonate 5-triphosphate diphosphatase: LV28_17185.
alpha-D-Ribose 1-methylphosphonate 5-phosphate => Methane + alpha-D-Ribose 1,2-cyclic phosphate 5-phosphate. alpha-D-Ribose 1-methylphosphonate 5-phosphate + S-Adenosyl-L-methionine + Reduced acceptor <=> alpha-D-Ribose 1,2-cyclic phosphate 5-phosphate + Methane + L-Methionine + 5'-Deoxyadenosine + Acceptor (R10204, EC 4.7.1.1). Catalysed by alpha-D-ribose 1-methylphosphonate 5-phosphate C-P lyase: LV28_17200.
2-Aminoethylphosphonate => Phosphonoacetaldehyde. 2-Aminoethylphosphonate + Pyruvate <=> Phosphonoacetaldehyde + L-Alanine (R04152, EC 2.6.1.37). Catalysed by 2-aminoethylphosphonate-pyruvate transaminase: LV28_17260, LV28_21760.
